Fatty acid synthesis in Corynebacterium matruchotii ATCC 14266
Subsystem of AGORA2 Corynebacterium matruchotii ATCC 14266, a genome-scale metabolic model of Corynebacterium matruchotii ATCC 14266, version 2.01. It holds 81 reactions and 5 genes.

1. 3-oxoacyl-[acyl-carrier-protein] reductase (n-C10:0), EC 1.1.1.100
   3-Oxodecanoyl-[acyl-carrier protein] + H+ + NADPH ⇌ (R)-3-Hydroxydecanoyl-[acyl-carrier protein] + NADP+  (cytosol)
   Genes: HMPREF0299_RS10260 or HMPREF0299_RS12005

2. 10-methyl-3-oxo-undecanoyl-ACPNADP+ oxidoreductase, EC 1.1.1.100
   10-methyl-3-oxo-undecanoyl-ACP + H+ + NADPH ⇌ 10-methyl-3-hydroxy-undecanoyl-ACP + NADP+  (cytosol)
   Genes: HMPREF0299_RS10260 or HMPREF0299_RS12005

3. 3-oxoacyl-[acyl-carrier-protein] reductase (n-C12:0), EC 1.1.1.100
   3-Oxododecanoyl-[acyl-carrier protein] + H+ + NADPH ⇌ (R)-3-Hydroxydodecanoyl-[acyl-carrier protein] + NADP+  (cytosol)
   Genes: HMPREF0299_RS12005 or HMPREF0299_RS10260

4. 12-methyl-3-oxo-tridecanoyl-ACPNADP+ oxidoreductase, EC 1.1.1.100
   12-methyl-3-oxo-tridecanoyl-ACP + H+ + NADPH ⇌ 12-methyl-3-hydroxy-tridecanoyl-ACP + NADP+  (cytosol)
   Genes: HMPREF0299_RS12005 or HMPREF0299_RS10260

5. 3-oxoacyl-[acyl-carrier-protein] reductase (n-C14:0), EC 1.1.1.100
   3-Oxotetradecanoyl-[acyl-carrier protein] + H+ + NADPH ⇌ (R)-3-Hydroxytetradecanoyl-[acyl-carrier protein] + NADP+  (cytosol)
   Genes: HMPREF0299_RS10260 or HMPREF0299_RS12005

6. 14-methyl-3-oxo-pentadecanoyl-ACPNADP+ oxidoreductase, EC 1.1.1.100
   14-methyl-3-oxo-pentadecanoyl-ACP + H+ + NADPH ⇌ 14-methyl-3-hydroxy-pentadecanoyl-ACP + NADP+  (cytosol)
   Genes: HMPREF0299_RS10260 or HMPREF0299_RS12005

7. 3-oxoacyl-[acyl-carrier-protein] reductase (n-C16:0), EC 1.1.1.100
   3-Oxohexadecanoyl-[acyl-carrier protein] + H+ + NADPH ⇌ R-3-hydroxypalmitoyl-[acyl-carrier protein] + NADP+  (cytosol)
   Genes: HMPREF0299_RS12005 or HMPREF0299_RS10260

8. 3-oxoacyl-[acyl-carrier-protein] reductase (n-C18:0), EC 1.1.1.100
   3-Oxooctadecanoyl-[acyl-carrier protein] + H+ + NADPH ⇌ (R)-3-Hydroxyoctadecanoyl-[acyl-carrier protein] + NADP+  (cytosol)
   Genes: HMPREF0299_RS12005 or HMPREF0299_RS10260

9. 3-oxoacyl-[acyl-carrier-protein] reductase (n-C4:0), EC 1.1.1.100
   Acetoacetyl-ACP + H+ + NADPH ⇌ (3R)-3-Hydroxyacyl-[acyl-carrier protein] + NADP+  (cytosol)
   Genes: HMPREF0299_RS12005 or HMPREF0299_RS10260

10. 4-methyl-3-oxo-pentanoyl-ACPNADP+ oxidoreductase, EC 1.1.1.100
   4-methyl-3-oxo-pentanoyl-ACP + H+ + NADPH ⇌ 4-methyl-3-hydroxy-pentanoyl-ACP + NADP+  (cytosol)
   Genes: HMPREF0299_RS12005 or HMPREF0299_RS10260

11. 3-oxoacyl-[acyl-carrier-protein] reductase (n-C6:0), EC 1.1.1.100
   3-Oxohexanoyl-[acyl-carrier protein] + H+ + NADPH ⇌ (R)-3-Hydroxyhexanoyl-[acyl-carrier protein] + NADP+  (cytosol)
   Genes: HMPREF0299_RS10260 or HMPREF0299_RS12005

12. 6-methyl-3-oxo-heptanoyl-ACPNADP+ oxidoreductase, EC 1.1.1.100
   6-methyl-3-oxo-heptanoyl-ACP + H+ + NADPH ⇌ 6-methyl-3-hydroxy-heptanoyl-ACP + NADP+  (cytosol)
   Genes: HMPREF0299_RS10260 or HMPREF0299_RS12005

13. 3-oxoacyl-[acyl-carrier-protein] reductase (n-C8:0), EC 1.1.1.100
   3-Oxooctanoyl-[acyl-carrier protein] + H+ + NADPH ⇌ (R)-3-Hydroxyoctanoyl-[acyl-carrier protein] + NADP+  (cytosol)
   Genes: HMPREF0299_RS12005 or HMPREF0299_RS10260

14. 8-methyl-3-oxo-nonanoyl-ACPNADP+ oxidoreductase, EC 1.1.1.100
   8-methyl-3-oxo-nonanoyl-ACP + H+ + NADPH ⇌ 8-methyl-3-hydroxy-nonanoyl-ACP + NADP+  (cytosol)
   Genes: HMPREF0299_RS10260 or HMPREF0299_RS12005

15. 3-methylbutanoyl-ACPmalonyl-[acyl-carrier-protein] C-acyltransferase (decarboxylating), EC 2.3.1.41
   3-methylbutanoyl-ACP,isovaleryl-ACP + H+ + Malonyl-[acyl-carrier protein] → 5-methyl-3-oxo-hexanoyl-ACP + acyl carrier protein + CO2  (cytosol)

16. 5-methyl-3-oxo-hexanoyl-ACPNADP+ oxidoreductase, EC 1.1.1.100
   5-methyl-3-oxo-hexanoyl-ACP + H+ + NADPH ⇌ 5-methyl-3-hydroxy-hexanoyl-ACP + NADP+  (cytosol)
   Genes: HMPREF0299_RS10260 or HMPREF0299_RS12005

17. 5-methyl-3-hydroxy-hexanoyl-ACP hydro-lyase, EC 4.2.1.59
   5-methyl-3-hydroxy-hexanoyl-ACP → 5-methyl-trans-hex-2-enoyl-ACP + H2O  (cytosol)

18. 5mthex2eACP[c][e]:nad[c]P+ oxidoreductase (A-specific), EC 1.3.1.10
   5-methyl-trans-hex-2-enoyl-ACP + H+ + NADPH → 5-methyl-hexanoyl-ACP + NADP+  (cytosol)

19. 5-methyl-hexanoyl-ACPmalonyl-[acyl-carrier-protein] C-acyltransferase (decarboxylating), EC 2.3.1.41
   5-methyl-hexanoyl-ACP + H+ + Malonyl-[acyl-carrier protein] → 7-methyl-3-oxo-octanoyl-ACP + acyl carrier protein + CO2  (cytosol)

20. 7-methyl-3-oxo-octanoyl-ACPNADP+ oxidoreductase, EC 1.1.1.100
   7-methyl-3-oxo-octanoyl-ACP + H+ + NADPH ⇌ 7-methyl-3-hydroxy-octanoyl-ACP + NADP+  (cytosol)
   Genes: HMPREF0299_RS12005 or HMPREF0299_RS10260

21. 7-methyl-3-hydroxy-octanoyl-ACP hydro-lyase, EC 4.2.1.59
   7-methyl-3-hydroxy-octanoyl-ACP → 7-methyl-trans-oct-2-enoyl-ACP + H2O  (cytosol)

22. 7mtoct2eACP[c][e]:nad[c]P+ oxidoreductase (A-specific), EC 1.3.1.10
   7-methyl-trans-oct-2-enoyl-ACP + H+ + NADPH → 7-methyl-octanoyl-ACP + NADP+  (cytosol)

23. 7-methyl-octanoyl-ACPmalonyl-[acyl-carrier-protein] C-acyltransferase (decarboxylating), EC 2.3.1.41
   7-methyl-octanoyl-ACP + H+ + Malonyl-[acyl-carrier protein] → 9-methyl-3-oxo-decanoyl-ACP + acyl carrier protein + CO2  (cytosol)

24. 9-methyl-3-oxo-decanoyl-ACPNADP+ oxidoreductase, EC 1.1.1.100
   9-methyl-3-oxo-decanoyl-ACP + H+ + NADPH ⇌ 9-methyl-3-hydroxy-decanoyl-ACP + NADP+  (cytosol)
   Genes: HMPREF0299_RS10260 or HMPREF0299_RS12005

25. 9-methyl-3-hydroxy-decanoyl-ACP hydro-lyase, EC 4.2.1.59
   9-methyl-3-hydroxy-decanoyl-ACP → 9-methyl-trans-dec-2-enoyl-ACP + H2O  (cytosol)

26. 9mtdec2eACP[c][e]:nad[c]P+ oxidoreductase (A-specific, EC 1.3.1.10
   9-methyl-trans-dec-2-enoyl-ACP + H+ + NADPH → 9-methyl-decanoyl-ACP + NADP+  (cytosol)

27. 9-methyl-decanoyl-ACPmalonyl-[acyl-carrier-protein] C-acyltransferase (decarboxylating), EC 2.3.1.41
   9-methyl-decanoyl-ACP + H+ + Malonyl-[acyl-carrier protein] → 11-methyl-3-oxo-dodecanoyl-ACP + acyl carrier protein + CO2  (cytosol)

28. 11-methyl-3-oxo-dodecanoyl-ACPNADP+ oxidoreductase, EC 1.1.1.100
   11-methyl-3-oxo-dodecanoyl-ACP + H+ + NADPH ⇌ 11-methyl-3-hydroxy-dodecanoyl-ACP + NADP+  (cytosol)
   Genes: HMPREF0299_RS12005 or HMPREF0299_RS10260

29. 11-methyl-3-hydroxy-dodecanoyl-ACP hydro-lyase, EC 4.2.1.59
   11-methyl-3-hydroxy-dodecanoyl-ACP → 11-methyl-trans-dodec-2-enoyl-ACP + H2O  (cytosol)

30. 11mtddec2eACP[c][e]:nad[c]P+ oxidoreductase (A-specific), EC 1.3.1.10
   11-methyl-trans-dodec-2-enoyl-ACP + H+ + NADPH → 11-methyl-dodecanoyl-ACP + NADP+  (cytosol)

31. 11-methyl-dodecanoyl-ACPmalonyl-[acyl-carrier-protein] C-acyltransferase (decarboxylating), EC 2.3.1.41
   11-methyl-dodecanoyl-ACP + H+ + Malonyl-[acyl-carrier protein] → 13-methyl-3-oxo-tetra-decanoyl-ACP + acyl carrier protein + CO2  (cytosol)

32. 13-methyl-3-oxo-tetra-decanoyl-ACPNADP+ oxidoreductase, EC 1.1.1.100
   13-methyl-3-oxo-tetra-decanoyl-ACP + H+ + NADPH ⇌ 13-methyl-3-hydroxy-tetra-decanoyl-ACP + NADP+  (cytosol)
   Genes: HMPREF0299_RS12005 or HMPREF0299_RS10260

33. 13-methyl-3-hydroxy-tetra-decanoyl-ACP hydro-lyase, EC 4.2.1.59
   13-methyl-3-hydroxy-tetra-decanoyl-ACP → 13-methyl-trans-tetra-dec-2-enoyl-ACP + H2O  (cytosol)

34. 13mtmrs2eACP[c][e]:nad[c]P+ oxidoreductase (A-specific), EC 1.3.1.10
   13-methyl-trans-tetra-dec-2-enoyl-ACP + H+ + NADPH → 13-methyl-tetra-decanoyl-ACP + NADP+  (cytosol)

35. 13-methyl-tetra-decanoyl-ACPmalonyl-[acyl-carrier-protein] C-acyltransferase (decarboxylating), EC 2.3.1.41
   13-methyl-tetra-decanoyl-ACP + H+ + Malonyl-[acyl-carrier protein] → 15-methyl-3-oxo-hexa-decanoyl-ACP + acyl carrier protein + CO2  (cytosol)

36. 15-methyl-3-oxo-hexa-decanoyl-ACPNADP+ oxidoreductase, EC 1.1.1.100
   15-methyl-3-oxo-hexa-decanoyl-ACP + H+ + NADPH ⇌ 15-methyl-3-hydroxy-hexa-decanoyl-ACP + NADP+  (cytosol)
   Genes: HMPREF0299_RS10260 or HMPREF0299_RS12005

37. 15-methyl-3-hydroxy-hexa-decanoyl-ACP hydro-lyase, EC 4.2.1.59
   15-methyl-3-hydroxy-hexa-decanoyl-ACP → 15-methyl-trans-hexa-dec-2-enoyl-ACP + H2O  (cytosol)

38. 15mtpalm2eACP[c][e]:nad[c]P+ oxidoreductase (A-specific), EC 1.3.1.10
   15-methyl-trans-hexa-dec-2-enoyl-ACP + H+ + NADPH → 15-methyl-hexa-decanoyl-ACP + NADP+  (cytosol)

39. 4-methyl-3-oxo-hexanoyl-ACPmalonyl-[acyl-carrier-protein] C-acyltransferase (decarboxylating), EC 2.3.1.41
   2-methylbutanoyl-ACP,2-methylbutyryl-ACP + H+ + Malonyl-[acyl-carrier protein] → 4-methyl-3-oxo-hexanoyl-ACP + acyl carrier protein + CO2  (cytosol)

40. 4-methyl-3-oxo-hexanoyl-ACPNADP+ oxidoreductase, EC 1.1.1.100
   4-methyl-3-oxo-hexanoyl-ACP + H+ + NADPH ⇌ 4-methyl-3-hydroxy-hexanoyl-ACP + NADP+  (cytosol)
   Genes: HMPREF0299_RS12005 or HMPREF0299_RS10260

41. 4-methyl-3-hydroxy-hexanoyl-ACP hydro-lyase, EC 4.2.1.59
   4-methyl-3-hydroxy-hexanoyl-ACP → 4-methyl-trans-hex-2-enoyl-ACP + H2O  (cytosol)

42. 4mthex2eACP[c][e]:nad[c]P+ oxidoreductase (A-specific), EC 1.3.1.10
   4-methyl-trans-hex-2-enoyl-ACP + H+ + NADPH → 4-methyl-hexanoyl-ACP + NADP+  (cytosol)

43. 4-methyl-hexanoyl-ACPmalonyl-[acyl-carrier-protein] C-acyltransferase (decarboxylating), EC 2.3.1.41
   4-methyl-hexanoyl-ACP + H+ + Malonyl-[acyl-carrier protein] → 6-methyl-3-oxo-octanoyl-ACP + acyl carrier protein + CO2  (cytosol)

44. 6-methyl-3-oxo-octanoyl-ACPNADP+ oxidoreductase, EC 1.1.1.100
   6-methyl-3-oxo-octanoyl-ACP + H+ + NADPH ⇌ 6-methyl-3-hydroxy-octanoyl-ACP + NADP+  (cytosol)
   Genes: HMPREF0299_RS12005 or HMPREF0299_RS10260

45. 6-methyl-3-hydroxy-octanoyl-ACP hydro-lyase, EC 4.2.1.59
   6-methyl-3-hydroxy-octanoyl-ACP → 6-methyl-trans-oct-2-enoyl-ACP + H2O  (cytosol)

46. 6-methyl-trans-oct-2-enoyl-ACPNAD+ oxidoreductase (A-specific), EC 1.3.1.9
   6-methyl-trans-oct-2-enoyl-ACP + H+ + NADH → 6-methyl-octanoyl-ACP + NAD+  (cytosol)

47. 6-methyl-octanoyl-ACPmalonyl-[acyl-carrier-protein] C-acyltransferase (decarboxylating), EC 2.3.1.41
   6-methyl-octanoyl-ACP + H+ + Malonyl-[acyl-carrier protein] → 8-methyl-3-oxo-decanoyl-ACP + acyl carrier protein + CO2  (cytosol)

48. 8-methyl-3-oxo-decanoyl-ACPNADP+ oxidoreductase, EC 1.1.1.100
   8-methyl-3-oxo-decanoyl-ACP + H+ + NADPH ⇌ 8-methyl-3-hydroxy-decanoyl-ACP + NADP+  (cytosol)
   Genes: HMPREF0299_RS10260 or HMPREF0299_RS12005

49. 8-methyl-3-hydroxy-decanoyl-ACP hydro-lyase, EC 4.2.1.59
   8-methyl-3-hydroxy-decanoyl-ACP → 8-methyl-trans-dec-2-enoyl-ACP + H2O  (cytosol)

50. 8mtdec2eACP[c][e]:nad[c]P+ oxidoreductase (A-specific), EC 1.3.1.10
   8-methyl-trans-dec-2-enoyl-ACP + H+ + NADPH → 8-methyl-decanoyl-ACP + NADP+  (cytosol)

51. 8-methyl-decanoyl-ACPmalonyl-[acyl-carrier-protein] C-acyltransferase (decarboxylating), EC 2.3.1.41
   8-methyl-decanoyl-ACP + H+ + Malonyl-[acyl-carrier protein] → 10-methyl-3-oxo-dodecanoyl-ACP + acyl carrier protein + CO2  (cytosol)

52. 10-methyl-3-oxo-dodecanoyl-ACPNADP+ oxidoreductase, EC 1.1.1.100
   10-methyl-3-oxo-dodecanoyl-ACP + H+ + NADPH ⇌ 10-methyl-3-hydroxy-dodecanoyl-ACP + NADP+  (cytosol)
   Genes: HMPREF0299_RS10260 or HMPREF0299_RS12005

53. 10-methyl-3-hydroxy-dodecanoyl-ACP hydro-lyase, EC 4.2.1.59
   10-methyl-3-hydroxy-dodecanoyl-ACP → 10-methyl-trans-dodec-2-enoyl-ACP + H2O  (cytosol)

54. 10mtddec2eACP[c][e]:nad[c]P+ oxidoreductase (A-specific), EC 1.3.1.10
   10-methyl-trans-dodec-2-enoyl-ACP + H+ + NADPH → 10-methyl-dodecanoyl-ACP + NADP+  (cytosol)

55. 10-methyl-dodecanoyl-ACPmalonyl-[acyl-carrier-protein] C-acyltransferase (decarboxylating), EC 2.3.1.41
   10-methyl-dodecanoyl-ACP + H+ + Malonyl-[acyl-carrier protein] → 12-methyl-3-oxo-tetra-decanoyl-ACP + acyl carrier protein + CO2  (cytosol)

56. 12-methyl-3-oxo-tetra-decanoyl-ACPNADP+ oxidoreductase, EC 1.1.1.100
   12-methyl-3-oxo-tetra-decanoyl-ACP + H+ + NADPH ⇌ 12-methyl-3-hydroxy-tetra-decanoyl-ACP + NADP+  (cytosol)
   Genes: HMPREF0299_RS12005 or HMPREF0299_RS10260

57. 12-methyl-3-hydroxy-tetra-decanoyl-ACP hydro-lyase, EC 4.2.1.59
   12-methyl-3-hydroxy-tetra-decanoyl-ACP → 12-methyl-trans-tetra-dec-2-enoyl-ACP + H2O  (cytosol)

58. 12mtmrs2eACP[c][e]:nad[c]P+ oxidoreductase (A-specific), EC 1.3.1.10
   12-methyl-trans-tetra-dec-2-enoyl-ACP + H+ + NADPH → 12-methyl-tetra-decanoyl-ACP + NADP+  (cytosol)

59. 12-methyl-tetra-decanoyl-ACPmalonyl-[acyl-carrier-protein] C-acyltransferase (decarboxylating), EC 2.3.1.41
   12-methyl-tetra-decanoyl-ACP + H+ + Malonyl-[acyl-carrier protein] → 14-methyl-3-oxo-hexa-decanoyl-ACP + acyl carrier protein + CO2  (cytosol)

60. 14-methyl-3-oxo-hexa-decanoyl-ACPNADP+ oxidoreductase, EC 1.1.1.100
   14-methyl-3-oxo-hexa-decanoyl-ACP + H+ + NADPH ⇌ 14-methyl-3-hydroxy-hexa-decanoyl-ACP + NADP+  (cytosol)
   Genes: HMPREF0299_RS10260 or HMPREF0299_RS12005

61. 14-methyl-3-hydroxy-hexa-decanoyl-ACP hydro-lyase, EC 4.2.1.59
   14-methyl-3-hydroxy-hexa-decanoyl-ACP → 14-methyl-trans-hexa-dec-2-enoyl-ACP + H2O  (cytosol)

62. 14-methyl-trans-hexa-dec-2-enoyl-ACPNAD+ oxidoreductase (A-specific), EC 1.3.1.9
   14-methyl-trans-hexa-dec-2-enoyl-ACP + H+ + NADH → 14-methyl-hexa-decanoyl-ACP + NAD+  (cytosol)

63. 3-hydroxyacyl-CoA dehydratase (3-hydroxybutanoyl-CoA), EC 4.2.1.17
   (S)-3-hydroxybutanoyl-CoA(4-) ⇌ crotonoyl-CoA(4-) + H2O  (cytosol)
   Genes: HMPREF0299_RS12480

64. 3-hydroxyacyl-CoA dehydratase (3-hydroxyisobutyryl-CoA), EC 4.2.1.17
   2-Methylprop-2-enoyl-CoA + H2O → (S)-3-Hydroxyisobutyryl-CoA  (cytosol)
   Genes: HMPREF0299_RS12480

65. 3-hydroxyacyl-CoA dehydratase (3-hydroxyoctanoyl-CoA), EC 4.2.1.17
   (S)-3-Hydroxyoctanoyl-CoA ⇌ H2O + trans-Oct-2-enoyl-CoA  (cytosol)
   Genes: HMPREF0299_RS12480

66. 3-hydroxyacyl-CoA dehydratase (3-hydroxydecanoyl-CoA), EC 4.2.1.17
   (S)-3-Hydroxydecanoyl-CoA ⇌ trans-Dec-2-enoyl-CoA + H2O  (cytosol)
   Genes: HMPREF0299_RS12480

67. 3-hydroxyacyl-CoA dehydratase (3-hydroxydodecanoyl-CoA), EC 4.2.1.17
   (S)-3-Hydroxydodecanoyl-CoA ⇌ trans-Dodec-2-enoyl-CoA + H2O  (cytosol)
   Genes: HMPREF0299_RS12480

68. 3-hydroxyacyl-CoA dehydratase (3-hydroxytetradecanoyl-CoA), EC 4.2.1.17
   (S)-3-Hydroxytetradecanoyl-CoA ⇌ H2O + trans-Tetradec-2-enoyl-CoA  (cytosol)
   Genes: HMPREF0299_RS12480

69. 3-hydroxyacyl-CoA dehydratase (3-hydroxyhexadecanoyl-CoA), EC 4.2.1.17
   (S)-3-Hydroxyhexadecanoyl-CoA ⇌ H2O + trans-Hexadec-2-enoyl-CoA  (cytosol)
   Genes: HMPREF0299_RS12480

70. 2-Methylprop-2-enoyl-CoA (2-Methylbut-2-enoyl-CoA), EC 4.2.1.17
   2-methylcrotonoyl-CoA(4-) + H2O ⇌ (2S,3S)-3-hydroxy-2-methylbutanoyl-CoA(4-)  (cytosol)
   Genes: HMPREF0299_RS12480

71. Fatty-Acid- Coenzyme A Ligase (Tetradecanoate), EC 6.2.1.3
   ATP + CoA + tetradecanoate (n-C14:0) → AMP + Diphosphate + Tetradecanoyl-CoA (n-C14:0CoA)  (cytosol)
   Genes: HMPREF0299_RS08235 or HMPREF0299_RS00830

72. C160 Fatty Acid Activation, EC 6.2.1.3
   ATP + CoA + Hexadecanoate (n-C16:0) → AMP + Palmitoyl-CoA (n-C16:0CoA) + Diphosphate  (cytosol)
   Genes: HMPREF0299_RS08235 or HMPREF0299_RS00830

73. Fatty-Acid- Coenzyme A Ligase (Hexadecenoate)
   ATP + CoA + Hexadecenoate (n-C16:1) ⇌ AMP + Hexadecenoyl-CoA (n-C16:1CoA) + Diphosphate  (cytosol)
   Genes: HMPREF0299_RS00830 or HMPREF0299_RS08235

74. C180 Fatty Acid Activation, EC 6.2.1.3
   ATP + CoA + octadecanoate (n-C18:0) → AMP + Diphosphate + Stearoyl-CoA (n-C18:0CoA)  (cytosol)
   Genes: HMPREF0299_RS08235 or HMPREF0299_RS00830

75. C181 Fatty Acid Activation, EC 6.2.1.3
   ATP + CoA + octadecenoate (n-C18:1) → AMP + Octadecenoyl-CoA (n-C18:1CoA) + Diphosphate  (cytosol)
   Genes: HMPREF0299_RS08235 or HMPREF0299_RS00830

76. fatty-acid--CoA ligase (ANTEISO15), EC 6.2.1.3
   ATP + CoA + Fatty acid (Anteiso-C15:0) ⇌ fa4coa,Anteiso-C15:0 CoA Anteisopentadecanoyl-CoA + AMP + Diphosphate  (cytosol)
   Genes: HMPREF0299_RS08235 or HMPREF0299_RS00830

77. fatty-acid--CoA ligase (ANTEISO17), EC 6.2.1.3
   ATP + CoA + Fatty acid (Anteiso-C17:0) ⇌ fa12coa,Anteiso-C17:0 CoA Anteisoheptadecanoyl-CoA + AMP + Diphosphate  (cytosol)
   Genes: HMPREF0299_RS08235 or HMPREF0299_RS00830

78. fatty-acid--CoA ligase (ISO14), EC 6.2.1.3
   ATP + CoA + Fatty acid (Iso-C14:0) ⇌ AMP + fa1coa,Iso-C14:0 CoA Isotetradecanoyl-CoA + Diphosphate  (cytosol)
   Genes: HMPREF0299_RS08235 or HMPREF0299_RS00830

79. fatty-acid--CoA ligase (ISO15), EC 6.2.1.3
   ATP + CoA + Fatty acid (Iso-C15:0) ⇌ AMP + fa3coa,Iso-C15:0 CoA Isopentadecanoyl-CoA + Diphosphate  (cytosol)
   Genes: HMPREF0299_RS08235 or HMPREF0299_RS00830

80. fatty-acid--CoA ligase (ISO16), EC 6.2.1.3
   ATP + CoA + Fatty acid (iso-C16:0) ⇌ AMP + fa6coa,Iso-C16:0 CoA Isohexadecanoyl-CoA + Diphosphate  (cytosol)
   Genes: HMPREF0299_RS00830 or HMPREF0299_RS08235

81. fatty-acid--CoA ligase (ISO17), EC 6.2.1.3
   ATP + CoA + Fatty acid (Iso-C17:0) ⇌ AMP + fa11coa, Iso-C17:0 CoA Isoheptadecanoyl-CoA + Diphosphate  (cytosol)
   Genes: HMPREF0299_RS08235 or HMPREF0299_RS00830

Genes: HMPREF0299_RS10260, HMPREF0299_RS12005, HMPREF0299_RS12480, HMPREF0299_RS08235, HMPREF0299_RS00830